Reactions with no subsystem in an organism or community that the file does not name
Subsystem of workspaceWorkingMsiModel25Aug (franciscozorrilla/Chalmers-iGEM2018), a genome-scale metabolic model of an organism or community that the file does not name. It holds 4 reactions.

1. EXC_IN_m90000c
   ->

2. human_proteinPool
   0.0937 m01307c + 0.0507 m01365c + 0.04 m01369c + 0.04 m01370c + 0.0142 m01628c + 0.1118 m01975c + 0.1831 m01986c + 0.0198 m02125c + 0.0309 m02184c + 0.0664 m02360c + 0.0571 m02426c + 0.0156 m02471c + 0.029 m02724c + 0.0853 m02770c + 0.0491 m02896c + 0.0402 m02993c + 0.0072 m03089c + 0.019 m03101c + 0.0471 m03135c <->

3. Oxidative Phosphorylation (Balanced)
   m01285c + 2 m02039c + 0.5 m02630c + m02751c -> m01371c + m02040c Closed in the default model.

4. human_Maintenance
   m01371c + m02040c -> m01285c + m02039c + m02751c